A KEGG organism pathway
Organism: Corynebacterium pseudotuberculosis 42/02-A (Prokaryotes > Bacteria > Actinomycetota > Corynebacterium)
Genes are placed on KEGG's reference pathway by orthology. The organism may not use every step.

## Reaction sequence 1
Step 1: Phosphoenolpyruvate + D-Erythrose 4-phosphate => 2-Dehydro-3-deoxy-D-arabino-heptonate 7-phosphate. Phosphoenolpyruvate + D-Erythrose 4-phosphate + H2O <=> 2-Dehydro-3-deoxy-D-arabino-heptonate 7-phosphate + Orthophosphate (R01826, EC 2.5.1.54). Catalysed by 3-deoxy-7-phosphoheptulonate synthase: aroG (Cp4202_1401).
Step 2: 2-Dehydro-3-deoxy-D-arabino-heptonate 7-phosphate => 3-Dehydroquinate. 2-Dehydro-3-deoxy-D-arabino-heptonate 7-phosphate <=> 3-Dehydroquinate + Orthophosphate (R03083, EC 4.2.3.4). Catalysed by 3-dehydroquinate synthase: aroB (Cp4202_1131).
Step 3: 3-Dehydroquinate <=> 3-Dehydroshikimate. 3-Dehydroquinate <=> 3-Dehydroshikimate + H2O (R03084, EC 4.2.1.10). Catalysed by 3-dehydroquinate dehydratase II: aroQ (Cp4202_1130).
Step 4: 3-Dehydroshikimate <=> Shikimate. Shikimate + NADP+ <=> 3-Dehydroshikimate + NADPH + H+ (R02413, EC 1.1.1.25). Catalysed by shikimate dehydrogenase: aroE (Cp4202_0791).
Step 5: Shikimate => Shikimate 3-phosphate. ATP + Shikimate <=> ADP + Shikimate 3-phosphate (R02412, EC 2.7.1.71). Catalysed by shikimate kinase: aroK (Cp4202_1132).
Step 6: Shikimate 3-phosphate <=> 5-O-(1-Carboxyvinyl)-3-phosphoshikimate. Phosphoenolpyruvate + Shikimate 3-phosphate <=> Orthophosphate + 5-O-(1-Carboxyvinyl)-3-phosphoshikimate (R03460, EC 2.5.1.19). Catalysed by 3-phosphoshikimate 1-carboxyvinyltransferase: aroA (Cp4202_0522).
Step 7: 5-O-(1-Carboxyvinyl)-3-phosphoshikimate => Chorismate. 5-O-(1-Carboxyvinyl)-3-phosphoshikimate <=> Chorismate + Orthophosphate (R01714, EC 4.2.3.5). Catalysed by chorismate synthase: aroC (Cp4202_1133).

## Reaction sequence 2
Step 1: Chorismate => Anthranilate. Chorismate + Ammonia <=> Anthranilate + Pyruvate + H2O (R00985, EC 4.1.3.27). Catalysed by anthranilate synthase component I: trpE (Cp4202_2074); anthranilate synthase component II: trpG (Cp4202_2075). Alternatively: Chorismate + L-Glutamine <=> Anthranilate + Pyruvate + L-Glutamate (R00986, EC 4.1.3.27). Catalysed by anthranilate synthase component I: trpE; anthranilate synthase component II: trpG.
Step 2: Anthranilate <=> N-(5-Phospho-D-ribosyl)anthranilate. N-(5-Phospho-D-ribosyl)anthranilate + Diphosphate <=> Anthranilate + 5-Phospho-alpha-D-ribose 1-diphosphate (R01073, EC 2.4.2.18). Catalysed by anthranilate phosphoribosyltransferase: trpD (Cp4202_2076).
Step 3: N-(5-Phospho-D-ribosyl)anthranilate <=> 1-(2-Carboxyphenylamino)-1-deoxy-D-ribulose 5-phosphate (R03509, EC 5.3.1.24). Catalysed by indole-3-glycerol phosphate synthase / phosphoribosylanthranilate isomerase: trpC (Cp4202_2077); phosphoribosyl isomerase A: hisA (Cp4202_1343).
Step 4: 1-(2-Carboxyphenylamino)-1-deoxy-D-ribulose 5-phosphate <=> Indoleglycerol phosphate. 1-(2-Carboxyphenylamino)-1-deoxy-D-ribulose 5-phosphate <=> Indoleglycerol phosphate + CO2 + H2O (R03508, EC 4.1.1.48). Catalysed by indole-3-glycerol phosphate synthase: trpC2 (Cp4202_1338); indole-3-glycerol phosphate synthase / phosphoribosylanthranilate isomerase: trpC.
Step 5: Indoleglycerol phosphate <=> L-Tryptophan. L-Serine + Indoleglycerol phosphate <=> L-Tryptophan + D-Glyceraldehyde 3-phosphate + H2O (R02722, EC 4.2.1.20). Catalysed by tryptophan synthase alpha chain: trpA (Cp4202_2079); tryptophan synthase beta chain: trpB (Cp4202_2078).

## Reaction sequence 3
Step 1: Chorismate <=> Prephenate (R01715, EC 5.4.99.5). Catalysed by chorismate mutase: csm (Cp4202_0634).
Step 2: Prephenate => Phenylpyruvate. Prephenate <=> Phenylpyruvate + H2O + CO2 (R01373, EC 4.2.1.51). Catalysed by prephenate dehydratase: pheA (Cp4202_1973).
Step 3: Phenylpyruvate <=> L-Phenylalanine. L-Phenylalanine + 2-Oxoglutarate <=> Phenylpyruvate + L-Glutamate (R00694, EC 2.6.1.9). Catalysed by histidinol-phosphate aminotransferase: pat (Cp4202_0119), hisC (Cp4202_1348), cobC (Cp4202_1482).

## Reaction sequence 4
Step 1: Chorismate <=> Prephenate. Reaction R01715 (csm), as in step 1 of reaction sequence 3.
Step 2: Prephenate <=> 3-(4-Hydroxyphenyl)pyruvate. Prephenate + NAD+ <=> 3-(4-Hydroxyphenyl)pyruvate + CO2 + NADH + H+ (R01728, EC 1.3.1.12). Catalysed by prephenate dehydrogenase: tyrA (Cp4202_0129).
Step 3: 3-(4-Hydroxyphenyl)pyruvate <=> L-Tyrosine. L-Tyrosine + 2-Oxoglutarate <=> 3-(4-Hydroxyphenyl)pyruvate + L-Glutamate (R00734, EC 2.6.1.9). Catalysed by histidinol-phosphate aminotransferase: pat, hisC, cobC.

## Further reactions
  L-Arogenate => L-Phenylalanine. L-Arogenate <=> L-Phenylalanine + H2O + CO2 (R00691, EC 4.2.1.51). Catalysed by prephenate dehydratase: pheA.
  Indoleglycerol phosphate <=> Indole. Indoleglycerol phosphate <=> Indole + D-Glyceraldehyde 3-phosphate (R02340, EC 4.2.1.20). Catalysed by tryptophan synthase alpha chain: trpA; tryptophan synthase beta chain: trpB.
  Indole => L-Tryptophan. L-Serine + Indole <=> L-Tryptophan + H2O (R00674, EC 4.2.1.20). Catalysed by tryptophan synthase alpha chain: trpA; tryptophan synthase beta chain: trpB.

The pathway described above: Phenylalanine, tyrosine and tryptophan biosynthesis - Corynebacterium pseudotuberculosis 42/02-A
KEGG pathway cos00400
Class: Metabolism > Amino acid metabolism

## Modules complete in this genome
  Shikimate pathway, phosphoenolpyruvate + erythrose-4P => chorismate (M00022)
  Tryptophan biosynthesis, chorismate => tryptophan (M00023)
